One subsystem of AGORA 1.03 Klebsiella sp. 1_1_55, a genome-scale metabolic model of Klebsiella sp. 1_1_55: 11 reactions and 18 genes.

- (S)-2-Acetolactate + H+ -> (R)-Acetoin + CO2 in the cytosol. acetolactate decarboxylase (EC 4.1.1.5), encoded by 469608.3.peg.633.
- (R)-Acetoin + NAD+ -> Diacetyl + H+ + NADH in the cytosol. acetoin dehydrogenase (EC 1.1.1.303), encoded by 469608.3.peg.631.
- (R)-Acetoin + CoA + NAD+ <-> acetaldehyde + Acetyl-CoA + H+ + NADH in the cytosol. acetoin dehydrogenase complex, encoded by 469608.3.peg.2168 and 469608.3.peg.2169 and 469608.3.peg.2170.
- R R 2 3 Butanediol + NAD+ <-> (R)-Acetoin + H+ + NADH in the cytosol. R R butanediol dehydrogenase (EC 1.1.1.4), encoded by 469608.3.peg.631.
- crotonoyl-CoA(4-) + H+ + NADH <-> Butanoyl-CoA + NAD+ in the cytosol. acyl-CoA dehydrogenase (butanoyl-CoA) (EC 1.3.1.44, 1.3.1.9, 1.3.99.2), encoded by 469608.3.peg.1723 or 469608.3.peg.581.
- (R)-3-hydroxybutyrate + NAD+ <-> acetoacetate + H+ + NADH in the cytosol. (R)-3-Hydroxybutanoate:NAD+ oxidoreductase (EC 1.1.1.30), encoded by 469608.3.peg.1291 or 469608.3.peg.635.
- D-Malate + NAD+ -> CO2 + NADH + pyruvate in the cytosol. malate decarboxylating oxidoreductase (decarboxylating) (EC 1.1.1.83), encoded by 469608.3.peg.2109 or 469608.3.peg.4759.
- Acetoacetyl-CoA + H+ + NADPH -> (S)-3-hydroxybutanoyl-CoA(4-) + NADP+ in the cytosol. acetoacetyl-CoA reductase reversible, encoded by 469608.3.peg.637.
- (S)-3-hydroxybutanoyl-CoA(4-) <-> (R)-3-hydroxybutanoyl-CoA(4-) in the cytosol. (S)-3-Hydroxybutanoyl-coa[c] 3-epimerase, encoded by 469608.3.peg.4953 or 469608.3.peg.928.
- H2O + NAD+ + Succinic semialdehyde <-> 2 H+ + NADH + Succinate in the cytosol. succinate-semialdehyde dehydrogenase (NAD), reversible, encoded by 469608.3.peg.1252 or 469608.3.peg.4555.
- H2O + NADP+ + Succinic semialdehyde <-> 2 H+ + NADPH + Succinate in the cytosol. succinate-semialdehyde dehydrogenase (NADP), reversible, encoded by 469608.3.peg.1252 or 469608.3.peg.2106 or 469608.3.peg.2153 or 469608.3.peg.4555.

Subsystem: Butanoate metabolism